Transport, extracellular in Prevotella bryantii B14
Subsystem of AGORA 1.03 Prevotella bryantii B14, a genome-scale metabolic model of Prevotella bryantii B14. It holds 114 reactions and 37 genes.

- meso-2,6-Diaminoheptanedioate [extracellular space] + H+ [extracellular space] ⇌ meso-2,6-Diaminoheptanedioate [cytosol] + H+ [cytosol]. meso-2,6-Diaminoheptanedioate transport via proton symport, reversible, no gene assigned.
- 2-Demethylmenaquinone 8 [extracellular space] + ATP [cytosol] + H2O [cytosol] → 2-Demethylmenaquinone 8 [cytosol] + ADP [cytosol] + H+ [cytosol] + phosphate [cytosol]. 2-Demethylmenaquinone 8 uptake via ABC transporter, no gene assigned.
- 2-Oxobutanoate [extracellular space] + H+ [extracellular space] ⇌ 2-Oxobutanoate [cytosol] + H+ [cytosol]. 2-Oxobutanoate transport via proton symport, reversible, no gene assigned.
- 4-Aminobenzoate [extracellular space] + H+ [extracellular space] → 4-Aminobenzoate [cytosol] + H+ [cytosol]. 4-aminobenzoic acid transport via proton symport, no gene assigned.
- 4-hydroxybenzoate [extracellular space] + H+ [extracellular space] ⇌ 4-hydroxybenzoate [cytosol] + H+ [cytosol]. 4-Hydroxybenzoate transport via proton symport, no gene assigned.
- acetaldehyde [extracellular space] ⇌ acetaldehyde [cytosol]. Acetaldehyde Reversible Transport, no gene assigned.
- acetate [extracellular space] + H+ [extracellular space] ⇌ acetate [cytosol] + H+ [cytosol]. Acetate Reversible Transport via Proton Symport, no gene assigned.
- Adenine [extracellular space] + H+ [extracellular space] ⇌ Adenine [cytosol] + H+ [cytosol]. adenine transport in via proton symport, reversible, no gene assigned.
- Adenosine [extracellular space] + H+ [extracellular space] ⇌ Adenosine [cytosol] + H+ [cytosol]. Adenosine Transport Cnt3, encoded by g.3220.peg.565.
- Adenosylcobalamin [extracellular space] + ATP [cytosol] + H2O [cytosol] → Adenosylcobalamin [cytosol] + ADP [cytosol] + H+ [cytosol] + phosphate [cytosol]. Adenosylcobalamin transport via ABC system, encoded by (g.3220.peg.1639) and (g.3220.peg.1107).
- L-alanine [extracellular space] + H+ [extracellular space] ⇌ L-alanine [cytosol] + H+ [cytosol]. L-Alanine Reversible Transport via Proton Symport, no gene assigned.
- L-arabinose [extracellular space] + ATP [cytosol] + H2O [cytosol] → ADP [cytosol] + L-arabinose [cytosol] + H+ [cytosol] + phosphate [cytosol]. L-arabinose transport via ABC system (EC 3.6.3.17), no gene assigned.
- L-argininium(1+) [extracellular space] + H+ [extracellular space] ⇌ L-argininium(1+) [cytosol] + H+ [cytosol]. L-arganine reversible transport via proton symport, no gene assigned.
- L-asparagine [extracellular space] + H+ [extracellular space] ⇌ L-asparagine [cytosol] + H+ [cytosol]. L-asparagine reversible transport via proton symport, no gene assigned.
- L-aspartate(1-) [extracellular space] + H+ [extracellular space] ⇌ L-aspartate(1-) [cytosol] + H+ [cytosol]. L-aspartate reversible transport via proton symport, no gene assigned.
- calcium(2+) [extracellular space] + H+ [cytosol] → calcium(2+) [cytosol] + H+ [extracellular space]. Calcium transport via proton antiport, irreversible, encoded by unknown gene.
- ATP [cytosol] + Cob(I)alamin [extracellular space] + H2O [cytosol] → ADP [cytosol] + Cob(I)alamin [cytosol] + H+ [cytosol] + phosphate [cytosol]. Cob(1)alamin transport via ABC system (EC 3.6.3.33), encoded by (g.3220.peg.1107) and (g.3220.peg.1869) and (g.3220.peg.1639).
- ATP [cytosol] + Cob(II)alamin [extracellular space] + H2O [cytosol] → ADP [cytosol] + Cob(II)alamin [cytosol] + H+ [cytosol] + phosphate [cytosol]. Cob(II)alamin transport via ABC system, encoded by (g.3220.peg.1107) and (g.3220.peg.1639).
- ATP [cytosol] + Cadmium [cytosol] + H2O [cytosol] → ADP [cytosol] + Cadmium [extracellular space] + H+ [cytosol] + phosphate [cytosol]. cadmium transport out via ABC system (EC 3.6.3.3, 3.6.3.46), encoded by g.3220.peg.2824 or g.3220.peg.2230.
- L-cysteinylglycine [extracellular space] + 2 H+ [extracellular space] → L-cysteinylglycine [cytosol] + 2 H+ [cytosol]. Cys-Gly Transport in via Proton Symport, no gene assigned.
- Choline [extracellular space] + H+ [extracellular space] ⇌ Choline [cytosol] + H+ [cytosol]. choline transport via proton symport, reversible, encoded by g.3220.peg.2701.
- chorismate [extracellular space] + H+ [extracellular space] ⇌ chorismate [cytosol] + H+ [cytosol]. chorismate transport in/out via proton symport, no gene assigned.
- CO2 [extracellular space] ⇌ CO2 [cytosol]. CO2 Transporter via Diffusion, encoded by unknown gene.
- Co2+ [cytosol] ⇌ Co2+ [extracellular space]. cobalt transport in/out via permease (no H+), encoded by unknown gene.
- chromate [cytosol] + H+ [extracellular space] ⇌ chromate [extracellular space] + H+ [cytosol]. chromate transport out via proton antiport, encoded by g.3220.peg.1733 or g.3220.peg.611 or g.3220.peg.743 or g.3220.peg.1156.
- cytosine [extracellular space] + H+ [extracellular space] ⇌ cytosine [cytosol] + H+ [cytosol]. cytosine transport inout via proton symporter, no gene assigned.
- Cytidine [extracellular space] + H+ [extracellular space] ⇌ Cytidine [cytosol] + H+ [cytosol]. Cytidine Transport in via Proton Symport, Reversible, encoded by g.3220.peg.565.
- 2-deoxyadenosine [extracellular space] + H+ [extracellular space] ⇌ 2-deoxyadenosine [cytosol] + H+ [cytosol]. deoxyadenosine transport in via proton symport reversible, encoded by g.3220.peg.565.
- Deoxycytidine [extracellular space] + H+ [extracellular space] ⇌ Deoxycytidine [cytosol] + H+ [cytosol]. deoxycytidine transport in via proton symport reversible, encoded by g.3220.peg.565.
- Deoxyguanosine [extracellular space] + H+ [extracellular space] → Deoxyguanosine [cytosol] + H+ [cytosol]. deoxyguanosine transport in via proton symport, encoded by g.3220.peg.565.
- Deoxyinosine [extracellular space] + H+ [extracellular space] → Deoxyinosine [cytosol] + H+ [cytosol]. deoxyinosine transport in via proton symport, encoded by g.3220.peg.565.
- Deoxyuridine [extracellular space] + H+ [extracellular space] → Deoxyuridine [cytosol] + H+ [cytosol]. deoxyuridine transport in via proton symport, encoded by g.3220.peg.565.
- H+ [extracellular space] + (R)-lactate [extracellular space] ⇌ H+ [cytosol] + (R)-lactate [cytosol]. D-Lactate Transport via Proton Symport, no gene assigned.
- ATP [cytosol] + Fe2+ [extracellular space] + H2O [cytosol] → ADP [cytosol] + Fe2+ [cytosol] + H+ [cytosol] + phosphate [cytosol]. iron (II) transport via ABC system, encoded by g.3220.peg.845.
- ATP [cytosol] + Fe3+ [extracellular space] + H2O [cytosol] → ADP [cytosol] + Fe3+ [cytosol] + H+ [cytosol] + phosphate [cytosol]. iron (III) transport via ABC system (EC 3.6.3.30), encoded by unknown gene.
- ATP [cytosol] + Folate [extracellular space] + H2O [cytosol] → ADP [cytosol] + Folate [cytosol] + H+ [cytosol] + phosphate [cytosol]. Folate transport via ECF transporter, no gene assigned.
- Formate [extracellular space] + H+ [extracellular space] ⇌ Formate [cytosol] + H+ [cytosol]. formate transport in via proton symport, no gene assigned.
- D-Fructose [extracellular space] + H+ [extracellular space] ⇌ D-Fructose [cytosol] + H+ [cytosol]. D-fructose transport in via proton symport reversible, no gene assigned.
- galactitol [extracellular space] + Phosphoenolpyruvate [cytosol] → Galactitol 1-phosphate [cytosol] + pyruvate [cytosol]. Galactitol transport via PEP:Pyr PTS, encoded by g.3220.peg.967.
- D-Galacturonate [cytosol] + H+ [cytosol] ⇌ D-Galacturonate [extracellular space] + H+ [extracellular space]. galacturonate transport in via proton symport, encoded by g.3220.peg.110.
- glycolaldehyde [extracellular space] ⇌ glycolaldehyde [cytosol]. Glycoaldehydye reversible transport, no gene assigned.
- D-glucuronate [extracellular space] + H+ [extracellular space] ⇌ D-glucuronate [cytosol] + H+ [cytosol]. glucuronate transport in via proton symport, encoded by g.3220.peg.110.
- ATP [cytosol] + D-glucose [extracellular space] + H2O [cytosol] → ADP [cytosol] + D-glucose [cytosol] + H+ [cytosol] + phosphate [cytosol]. D-glucose transport via ABC system (EC 3.6.3.17), no gene assigned.
- L-glutamine [extracellular space] + H+ [extracellular space] ⇌ L-glutamine [cytosol] + H+ [cytosol]. L-glutamine reversible transport via proton symport, no gene assigned.
- L-glutamate(1-) [extracellular space] + H+ [extracellular space] ⇌ L-glutamate(1-) [cytosol] + H+ [cytosol]. L-glutamate transport via proton symport, reversible, encoded by g.3220.peg.2724.
- Glycerol [cytosol] ⇌ Glycerol [extracellular space]. Glycerol Transport via Channel, no gene assigned.
- Guanosine [extracellular space] + H+ [extracellular space] ⇌ Guanosine [cytosol] + H+ [cytosol]. Guanosine Transport in via Proton Symport Reversible, encoded by g.3220.peg.565.
- Reduced glutathione [extracellular space] → Reduced glutathione [cytosol]. glutathione transport, no gene assigned.
- Guanine [extracellular space] ⇌ Guanine [cytosol]. Transport of Guanine, no gene assigned.
- Guanine [extracellular space] + H+ [extracellular space] → Guanine [cytosol] + H+ [cytosol]. guanine transport in via proton symport, no gene assigned.
- H2O [extracellular space] ⇌ H2O [cytosol]. H2O Transport via Diffusion, encoded by unknown gene.
- Hydrogen sulfide [extracellular space] ⇌ Hydrogen sulfide [cytosol]. h2s transport (diffusion), no gene assigned.
- Hydrogen [cytosol] ⇌ Hydrogen [extracellular space]. hydrogen transport, no gene assigned.
- ATP [cytosol] + H2O [cytosol] + Protoheme [extracellular space] → ADP [cytosol] + H+ [cytosol] + Protoheme [cytosol] + phosphate [cytosol]. Heme transport via ABC system (EC 3.6.3.41), no gene assigned.
- ATP [cytosol] + H2O [cytosol] + Hg2+ [cytosol] → ADP [cytosol] + H+ [cytosol] + Hg2+ [extracellular space] + phosphate [cytosol]. Mercury (Hg+2) ABC transporter, encoded by g.3220.peg.2230 or g.3220.peg.2824.
- H+ [extracellular space] + Inosine [extracellular space] ⇌ H+ [cytosol] + Inosine [cytosol]. Inosine Transport in via Proton Symport, Reversible, encoded by g.3220.peg.565.
- ATP [cytosol] + H2O [cytosol] + Chicory inulin, 30 monosaccharide units (29 fru, 1 glc) on average [extracellular space] → ADP [cytosol] + H+ [cytosol] + Chicory inulin, 30 monosaccharide units (29 fru, 1 glc) on average [cytosol] + phosphate [cytosol]. Inulin import through ABC transport system, no gene assigned.
- H+ [extracellular space] + Isobutyrate, 2-Methylpropanoate [extracellular space] ⇌ H+ [cytosol] + Isobutyrate, 2-Methylpropanoate [cytosol]. Isobutyrate transport via proton symport, no gene assigned.
- H+ [extracellular space] + Isocaproate [extracellular space] ⇌ H+ [cytosol] + Isocaproate [cytosol]. Isocaproate transport via proton symport, no gene assigned.
- H+ [extracellular space] + Isovalerate, 3-Methylbutanoate [extracellular space] ⇌ H+ [cytosol] + Isovalerate, 3-Methylbutanoate [cytosol]. Isovalerate transport via proton symport, no gene assigned.
- ATP [cytosol] + H2O [cytosol] + Lactose [extracellular space] → ADP [cytosol] + H+ [cytosol] + Lactose [cytosol] + phosphate [cytosol]. lactose transport via ABC system (import), no gene assigned.
- H+ [extracellular space] + L-leucine [extracellular space] ⇌ H+ [cytosol] + L-leucine [cytosol]. L-leucine reversible transport via proton symport, no gene assigned.
- H+ [extracellular space] + L-lysinium(1+) [cytosol] ⇌ H+ [cytosol] + L-lysinium(1+) [extracellular space]. L-lysine transport out via proton antiport reversible, encoded by g.3220.peg.1242.
- ATP [cytosol] + H2O [cytosol] + Maltose [extracellular space] → ADP [cytosol] + H+ [cytosol] + Maltose [cytosol] + phosphate [cytosol]. maltose transport via ABC system (EC 3.6.3.19), no gene assigned.
- ATP [cytosol] + H2O [cytosol] + mannotriose (beta-1,4) [extracellular space] → ADP [cytosol] + H+ [cytosol] + mannotriose (beta-1,4) [cytosol] + phosphate [cytosol]. mannotriose transport via ABC transporter, no gene assigned.
- ATP [cytosol] + H2O [cytosol] + D-Mannose [extracellular space] → ADP [cytosol] + H+ [cytosol] + D-Mannose [cytosol] + phosphate [cytosol]. mannose transport via ABC transporter, no gene assigned.
- ATP [cytosol] + H2O [cytosol] + Melibiose [extracellular space] → ADP [cytosol] + H+ [cytosol] + Melibiose [cytosol] + phosphate [cytosol]. melibiose transport via ABC system (import), no gene assigned.
- L-Methionine Sulfoxide + Reduced thioredoxin ⇌ H2O + L-methionine + Oxidized thioredoxin in the cytosol. L-methionine-S-oxide reductase, reversible, encoded by g.3220.peg.1288.
- H+ [extracellular space] + L-methionine [extracellular space] ⇌ H+ [cytosol] + L-methionine [cytosol]. L-methionine reversible transport via proton symport, no gene assigned.
- ATP [cytosol] + H2O [cytosol] + magnesium [extracellular space] → ADP [cytosol] + H+ [cytosol] + magnesium [cytosol] + phosphate [cytosol]. magnesium transport via ABC system (EC 3.6.3.2), encoded by unknown gene.
- Menaquinone 8 [cytosol] ⇌ Menaquinone 8 [extracellular space]. Menaquinone Secretion/ Uptake (Menaquinone 8), no gene assigned.
- H+ [extracellular space] + Mn2+ [extracellular space] → H+ [cytosol] + Mn2+ [cytosol]. manganese transport in via proton symport, encoded by unknown gene.
- Nitrogen [extracellular space] ⇌ Nitrogen [cytosol]. Nitrogen transport, diffusion, no gene assigned.
- H+ [cytosol] + Nicotinate [cytosol] ⇌ H+ [extracellular space] + Nicotinate [extracellular space]. Nicotinic acid transport by proton symport reversible, no gene assigned.
- H+ [extracellular space] + Sodium [cytosol] ⇌ H+ [cytosol] + Sodium [extracellular space]. Sodium Proton Antiporter (H:Na Is 1:1), encoded by ((g.3220.peg.1904)) or ((g.3220.peg.1904)).
- Ammonium [extracellular space] ⇌ Ammonium [cytosol]. Transport of Ammonium ion, encoded by g.3220.peg.1398 or g.3220.peg.2470.
- O2 [extracellular space] ⇌ O2 [cytosol]. O2 Transport (Diffusion), encoded by unknown gene.
- H+ [extracellular space] + octadecanoate (n-C18:0) [extracellular space] → H+ [cytosol] + octadecanoate (n-C18:0) [cytosol]. Octadecanoate transport via proton symport, encoded by unknown gene.
- H+ [extracellular space] + Ornithine [extracellular space] ⇌ H+ [cytosol] + Ornithine [cytosol]. orntithine reversible transport in via proton symport, no gene assigned.
- ATP [cytosol] + H2O [cytosol] + Lead [cytosol] → ADP [cytosol] + H+ [cytosol] + Lead [extracellular space] + phosphate [cytosol]. Lead (Pb+2) ABC transporter, encoded by g.3220.peg.2824 or g.3220.peg.2230.
- H+ [extracellular space] + L-phenylalanine [extracellular space] ⇌ H+ [cytosol] + L-phenylalanine [cytosol]. L-phenylalanine reversible transport via proton symport, no gene assigned.
- ATP [cytosol] + H2O [cytosol] + phosphate [extracellular space] → ADP [cytosol] + H+ [cytosol] + 2 phosphate [cytosol]. phosphate transport via ABC system (EC 3.6.3.27), encoded by (g.3220.peg.2410) and (g.3220.peg.2170) and (g.3220.peg.2188) and (g.3220.peg.2242).
- H+ [extracellular space] + phosphate [extracellular space] ⇌ H+ [cytosol] + phosphate [cytosol]. Transport of Orthophosphate, encoded by g.3220.peg.2401.
- 3 Sodium [extracellular space] + phosphate [extracellular space] → 3 Sodium [cytosol] + phosphate [cytosol]. PIt7ir, encoded by g.3220.peg.1433 or g.3220.peg.1051.
- propionate [cytosol] → propionate [extracellular space]. propionate transporter, irreversible, no gene assigned.
- H+ [cytosol] + Diphosphate [cytosol] → H+ [extracellular space] + Diphosphate [extracellular space]. Diphosphate export via proton symport, encoded by g.3220.peg.2401.
- ATP [cytosol] + H2O [cytosol] + Pyridoxamine [extracellular space] → ADP [cytosol] + H+ [cytosol] + phosphate [cytosol] + Pyridoxamine [cytosol]. Pyridoxamine transport via ECF transporter, no gene assigned.
- ATP [cytosol] + H2O [cytosol] + Pyridoxine [extracellular space] → ADP [cytosol] + H+ [cytosol] + phosphate [cytosol] + Pyridoxine [cytosol]. Pyridoxine transport via ECF transporter, no gene assigned.
- ATP [cytosol] + H2O [cytosol] + Pyridoxal [extracellular space] → ADP [cytosol] + H+ [cytosol] + phosphate [cytosol] + Pyridoxal [cytosol]. Pyridoxal transport via ECF transporter, no gene assigned.
- ATP [cytosol] + H2O [cytosol] + Ubiquinone-8 [extracellular space] → ADP [cytosol] + H+ [cytosol] + phosphate [cytosol] + Ubiquinone-8 [cytosol]. Ubiquinone-8 uptake via ABC transporter, no gene assigned.
- ATP [cytosol] + H2O [cytosol] + Raffinose [extracellular space] → ADP [cytosol] + H+ [cytosol] + phosphate [cytosol] + Raffinose [cytosol]. raffinose transport via ABC system (import), no gene assigned.
- H+ [extracellular space] + L-serine [extracellular space] ⇌ H+ [cytosol] + L-serine [cytosol]. L-serine reversible transport via proton symport, no gene assigned.
- ATP [cytosol] + H2O [cytosol] + Siroheme [extracellular space] → ADP [cytosol] + H+ [cytosol] + phosphate [cytosol] + Siroheme [cytosol]. Siroheme transport via ABC system, no gene assigned.
- H+ [extracellular space] + sulfate [extracellular space] ⇌ H+ [cytosol] + sulfate [cytosol]. sulfate transport in via proton symport, encoded by g.3220.peg.1149.
- ATP [cytosol] + H2O [cytosol] + Spermidine [extracellular space] → ADP [cytosol] + H+ [cytosol] + phosphate [cytosol] + Spermidine [cytosol]. spermidine transport via ABC system (EC 3.6.3.31), encoded by unknown gene.
- ATP [cytosol] + H2O [cytosol] + Stachyose [extracellular space] → ADP [cytosol] + H+ [cytosol] + phosphate [cytosol] + Stachyose [cytosol]. stachyose transport via ABC system (import), no gene assigned.
- H+ [extracellular space] + Succinate [extracellular space] ⇌ H+ [cytosol] + Succinate [cytosol]. succinate transport via proton symport, no gene assigned.
- H+ [extracellular space] + Sucrose [extracellular space] → H+ [cytosol] + Sucrose [cytosol]. sucrose transport in via proton symport, no gene assigned.
- H+ [extracellular space] + Thymidine [extracellular space] ⇌ H+ [cytosol] + Thymidine [cytosol]. Thymidine Transport in via Proton Symport Reversible, encoded by g.3220.peg.565.
- H+ [cytosol] + Thiamin [extracellular space] ⇌ H+ [extracellular space] + Thiamin [cytosol]. Thiamine Transport in via Proton Antiport, encoded by unknown gene.
- H+ [extracellular space] + L-threonine [extracellular space] ⇌ H+ [cytosol] + L-threonine [cytosol]. L-threonine reversible transport via proton symport, no gene assigned.
- H+ [extracellular space] + tetradecanoate (n-C14:0) [extracellular space] → H+ [cytosol] + tetradecanoate (n-C14:0) [cytosol]. Tetradecanoate transport via proton symport, encoded by unknown gene.
- H+ [extracellular space] + uracil [extracellular space] → H+ [cytosol] + uracil [cytosol]. uracil transport in via proton symport, no gene assigned.
- H+ [extracellular space] + Uridine [extracellular space] ⇌ H+ [cytosol] + Uridine [cytosol]. Uridine Transport in via Proton Symport Reversible, encoded by g.3220.peg.565.
- H+ [extracellular space] + L-valine [extracellular space] ⇌ H+ [cytosol] + L-valine [cytosol]. L-valine reversible transport via proton symport, no gene assigned.
- ATP [cytosol] + H2O [cytosol] + aldehydo-D-xylose [extracellular space] → ADP [cytosol] + H+ [cytosol] + phosphate [cytosol] + aldehydo-D-xylose [cytosol]. D-xylose transport via ABC system, no gene assigned.
- aldehydo-D-xylose [extracellular space] ⇌ aldehydo-D-xylose [cytosol]. D-Xylose Reversible Transport, encoded by ((g.3220.peg.2256)) or ((g.3220.peg.765)).
- ATP [cytosol] + H2O [cytosol] + Zinc [extracellular space] → ADP [cytosol] + H+ [cytosol] + phosphate [cytosol] + Zinc [cytosol]. zinc transport via ABC system (EC 3.6.3.5), encoded by (g.3220.peg.633) and (g.3220.peg.458) and (g.3220.peg.349).
- L-glutamate(1-) [extracellular space] + Sodium [extracellular space] → L-glutamate(1-) [cytosol] + Sodium [cytosol]. Major Facilitator (Mfs) Tcdb:2.A.18.6.3, encoded by g.3220.peg.2724.
- Chloride [extracellular space] ⇌ Chloride [cytosol]. Major Facilitator(MFS) TCDB:2.A.1.14.6, encoded by g.3220.peg.1355.
- ATP [cytosol] + Cu2+ [extracellular space] + H2O [cytosol] → ADP [cytosol] + Cu2+ [cytosol] + H+ [cytosol] + phosphate [cytosol]. Copper transport via ABC system (EC 3.6.3.4), encoded by g.3220.peg.2230 or g.3220.peg.2824.
- ATP [cytosol] + Cu2+ [cytosol] + H2O [cytosol] → ADP [cytosol] + Cu2+ [extracellular space] + H+ [cytosol] + phosphate [cytosol]. Copper export via ATPase (EC 3.6.3, 3.6.3.4), encoded by g.3220.peg.2230 or g.3220.peg.2824.
- potassium [extracellular space] ⇌ potassium [cytosol]. potassium transport via uniport reversible (facilitated diffusion), encoded by g.3220.peg.828.
- H+ [extracellular space] + potassium [cytosol] → H+ [cytosol] + potassium [extracellular space]. potassium proton antiporter irreversible, encoded by ((g.3220.peg.1418)) or ((g.3220.peg.1615)).